Fructose and mannose metabolism in Escherichia coli CUMT8
Subsystem of AGORA2 Escherichia coli CUMT8, a genome-scale metabolic model of Escherichia coli CUMT8, version 2.01. It holds 32 reactions and 54 genes.

1. Alditol:NADP+ 1-oxidoreductase (ADTLOR)
   Glycitol + NADP+ <-> Aldose + H+ + NADPH  (cytosol)
   Genes: WP_001058807.1

2. Alditol:NAD+ 1-oxidoreductase (ALDTLOR)
   Glycitol + NAD+ <-> Aldose + H+ + NADH  (cytosol)
   Genes: WP_001058807.1

3. alpha-D-Glucose:NADP+ 1-oxidoreductase (AGOR)
   NADP+ + D-glucitol <-> D-glucose + H+ + NADPH  (cytosol)
   Genes: WP_001058807.1

4. xylose isomerase (XYLI2), EC 5.3.1.5
   D-glucose <-> D-Fructose  (cytosol)
   Genes: (ECMT8_RS13790 or WP_001149592.1) or (WP_000790009.1 or ECMT8_RS06700)

5. Hexokinase (D-Fructose:ATP) (HEX7), EC 2.7.1.1, 2.7.1.4
   ATP + D-Fructose -> ADP + D-Fructose 6-phosphate + H+  (cytosol)

6. ADP:D-fructose-6-phosphate 1-phosphotransferase (ADP1P)
   ADP + D-Fructose 6-phosphate <-> AMP + D-Fructose 1,6-bisphosphate + H+  (cytosol)
   Genes: ECMT8_RS13640 or ECMT8_RS20225 or WP_000621636.1 or WP_001300603.1

7. mannitol-1-phosphate 5-dehydrogenase (M1PD), EC 1.1.1.17
   D-Mannitol 1-phosphate + NAD+ <-> D-Fructose 6-phosphate + H+ + NADH  (cytosol)
   Genes: (ECMT8_RS12845 or WP_071524575.1 or WP_000645405.1 or WP_071524622.1) or (WP_071524575.1 or ECMT8_RS12845 or WP_071524622.1 or WP_000645405.1)

8. Mannose-6-Phosphate Isomerase (MAN6PI), EC 5.3.1.8
   D-Mannose 6-phosphate <-> D-Fructose 6-phosphate  (cytosol)
   Genes: ECMT8_RS11925 or ECMT8_RS09720 or ECMT8_RS09630 or WP_001170683.1

9. sorbitol-6-phosphate dehydrogenase (SBTPD), EC 1.1.1.140
   NAD+ + D-Sorbitol 6-phosphate <-> D-Fructose 6-phosphate + H+ + NADH  (cytosol)
   Genes: ECMT8_RS18445 or ECMT8_RS18445

10. Ketohexokinase (KHK), EC 2.7.1.3
   ATP + D-Fructose -> ADP + D-Fructose 1-phosphate + H+  (cytosol)
   Genes: ECMT8_RS17835

11. D-Fructose 1-Phosphate D-Glyceraldehyde-3-Phosphate-Lyase (FBA2), EC 4.1.2.13
   D-Fructose 1-phosphate <-> Dihydroxyacetone phosphate + D-Glyceraldehyde  (cytosol)
   Genes: (ECMT8_RS19595 or ECMT8_RS0122670) or WP_000440775.1

12. L-fuculose 1-phosphate aldolase (FCLPA), EC 4.1.2.17
   L-Fuculose 1-phosphate <-> Dihydroxyacetone phosphate + (S)-lactaldehyde  (cytosol)
   Genes: ECMT8_RS18965 or ECMT8_RS20740

13. Rhamnulose-1-phosphate aldolase (RMPA), EC 4.1.2.19
   L-Rhamnulose 1-phosphate <-> Dihydroxyacetone phosphate + (S)-lactaldehyde  (cytosol)
   Genes: WP_001179764.1 or ECMT8_RS21910

14. Triokinase (TRIOK), EC 2.7.1.28
   ATP + D-Glyceraldehyde -> ADP + Glyceraldehyde 3-phosphate + H+  (cytosol)
   Genes: ECMT8_RS16755 or WP_001350056.1 or WP_001299416.1

15. alpha-D-mannosyl-3-phosphoglycerate phosphohydrolase (AMPGPH)
   2-(alpha-D-Mannosyl)-3-phosphoglycerate + H2O <-> H+ + 2(alpha-D-Mannosyl)-D-glycerate + phosphate  (cytosol)
   Genes: WP_000213425.1

16. ATP:erythritol 4-phosphotransferase (ETLPT)
   ATP + Erythritol <-> ADP + D-Erythritol 4-phosphate  (cytosol)
   Genes: ECMT8_RS22030 or WP_000136788.1

17. Fructose-2, 6-Bisphosphate 2-Phosphatase (FBP26), EC 3.1.3.46
   beta-D-fructofuranose 2,6-bisphosphate(4-) + H2O -> D-Fructose 6-phosphate + phosphate  (cytosol)
   Genes: ECMT8_RS16605

18. L-fucose isomerase (FCI), EC 5.3.1.25
   L-fucose <-> L-fuculose  (cytosol)
   Genes: ECMT8_RS18975 or WP_000724153.1

19. L-fuculokinase (FCLK), EC 2.7.1.51
   ATP + L-fuculose -> ADP + L-Fuculose 1-phosphate + H+  (cytosol)
   Genes: WP_000808376.1 or ECMT8_RS18980

20. Fucokinase (FK), EC 2.7.1.52
   ATP + L-fucose -> ADP + L-Fucose 1-phosphate + H+  (cytosol)
   Genes: ECMT8_RS09065 or WP_000091263.1

21. Hexokinase (D-Mannose:ATP) (HEX4), EC 2.7.1.1, 2.7.1.7
   ATP + D-Mannose -> ADP + H+ + D-Mannose 6-phosphate  (cytosol)

22. Phosphomannomutase (PMANM), EC 5.4.2.8
   D-Mannose 1-phosphate <-> D-Mannose 6-phosphate  (cytosol)
   Genes: ECMT8_RS09725 or ECMT8_RS09635

23. Mannose-1-Phosphate Guanylyltransferase (GDP) (MAN1PT2), EC 2.7.7.22
   GDP + H+ + D-Mannose 1-phosphate -> GDP-alpha-D-mannose(2-) + phosphate  (cytosol)
   Genes: (ECMT8_RS09720 or ECMT8_RS09630) or (ECMT8_RS09630 or ECMT8_RS09720)

24. GDP-D-Mannose Dehydratase (GMAND), EC 4.2.1.47
   GDP-alpha-D-mannose(2-) -> GDP-4-dehydro-6-deoxy-alpha-D-mannose(2-) + H2O  (cytosol)
   Genes: ECMT8_RS09610 or WP_000048190.1

25. GDP-L-Fucose Synthase (GFUCS), EC 1.1.1.271
   GDP-4-dehydro-6-deoxy-alpha-D-mannose(2-) + H+ + NADPH -> GDP-L-fucose(2-) + NADP+  (cytosol)
   Genes: ECMT8_RS09615

26. Alpha-galactosidase (EC 3.2.1.22) (MANA4)
   H2O + mannotriose (beta-1,4) <-> D-Galactose + Melibiose  (cytosol)
   Genes: ECMT8_RS06240

27. mannitol 1 phosphatase (MNLP)
   H2O + D-Mannitol 1-phosphate -> D-Mannitol + phosphate  (cytosol)
   Genes: ECMT8_RS01910

28. L-rhamnose isomerase (RMI), EC 5.3.1.14
   L-Rhamnose <-> L-Rhamnulose  (cytosol)
   Genes: (WP_001325794.1 or ECMT8_RS21915) or (ECMT8_RS21915 or WP_001325794.1)

29. rhamnulokinase (RMK), EC 2.7.1.5
   ATP + L-Rhamnulose -> ADP + H+ + L-Rhamnulose 1-phosphate  (cytosol)
   Genes: ECMT8_RS21920 or WP_000144055.1

30. salicylaldehyde:NAD+ oxidoreductase (SCALDOR)
   H2O + NAD+ + Salicylaldehyde <-> 2 H+ + NADH + Salicylic acid, o-Hydroxybenzoic acid  (cytosol)
   Genes: WP_000799956.1 or ECMT8_RS14430 or WP_001289165.1

31. L-sorbose 1-phosphate reductase (SRBL1PR), EC 1.1.1.-
   NADPH + L-Sorbose 1-phosphate <-> NADP+ + D-Sorbitol 6-phosphate  (cytosol)
   Genes: WP_000853221.1

32. Xylitol:NADP+ oxidoreductase (XYLOR), EC 1.1.1.179
   NADP+ + xylitol <-> H+ + NADPH + aldehydo-D-xylose  (cytosol)
   Genes: WP_001058807.1